Pathway: Integrated stress response (ISR) signaling pathway - Limnohabitans sp. TEGF004
KEGG pathway limt04156
Organism: Limnohabitans sp. TEGF004 (Prokaryotes > Bacteria > Betaproteobacteria > Limnohabitans)
Projected from a reference pathway through KEGG orthologs, so not all of it need apply to this organism.
Only part of this genome's gene assignments is listed here.
Class: Cellular Processes > Cell growth and death

Genes
- dnaK (LTEGF4_14980): molecular chaperone DnaK [K04043]
- groL (LTEGF4_02910): chaperonin GroEL [K04077; EC 5.6.1.7]
